# Alanine, aspartate and glutamate metabolism - Streptococcus pyogenes MGAS6180 (serotype M28)
KEGG pathway spb00250
Organism: Streptococcus pyogenes MGAS6180 (serotype M28) (Prokaryotes > Bacteria > Bacilli > Streptococcus)
Projected from a reference pathway through KEGG orthologs, so not all of it need apply to this organism.
Class: Metabolism > Amino acid metabolism

## Reactions
- Succinate semialdehyde => Succinate. Succinate semialdehyde + NAD+ + H2O <=> Succinate + NADH + H+ (R00713, EC 1.2.1.16). Catalysed by succinate-semialdehyde dehydrogenase / glutarate-semialdehyde dehydrogenase: gabD (M28_Spy0764).
- Succinate semialdehyde => Succinate. Succinate semialdehyde + NADP+ + H2O <=> Succinate + NADPH + H+ (R00714, EC 1.2.1.16, 1.2.1.79). Catalysed by succinate-semialdehyde dehydrogenase / glutarate-semialdehyde dehydrogenase: gabD.
- L-Glutamate => L-Glutamine. ATP + L-Glutamate + Ammonia <=> ADP + Orthophosphate + L-Glutamine (R00253, EC 6.3.1.2). Catalysed by glutamine synthetase: glnA (M28_Spy1588).
- L-Glutamine => Ammonia + L-Glutamate. L-Glutamine + H2O <=> L-Glutamate + Ammonia (R00256, EC 6.3.5.5). Catalysed by carbamoyl-phosphate synthase large subunit: carB (M28_Spy0624); carbamoyl-phosphate synthase small subunit: carA (M28_Spy0622).
- L-Glutamine => Carbamoyl phosphate. 2 ATP + L-Glutamine + HCO3- + H2O <=> 2 ADP + Orthophosphate + L-Glutamate + Carbamoyl phosphate (R00575, EC 6.3.5.5). Catalysed by carbamoyl-phosphate synthase large subunit: carB; carbamoyl-phosphate synthase small subunit: carA.
- L-Glutamine => D-Glucosamine 6-phosphate. L-Glutamine + D-Fructose 6-phosphate <=> L-Glutamate + D-Glucosamine 6-phosphate (R00768, EC 2.6.1.16). Catalysed by glutamine---fructose-6-phosphate transaminase (isomerizing): glmS (M28_Spy0958).
- L-Glutamine => 5-Phosphoribosylamine. 5-Phosphoribosylamine + Diphosphate + L-Glutamate <=> L-Glutamine + 5-Phospho-alpha-D-ribose 1-diphosphate + H2O (R01072, EC 2.4.2.14). Catalysed by amidophosphoribosyltransferase: purF (M28_Spy0024).
- L-Alanine <=> Pyruvate. L-Alanine + 2-Oxoglutarate <=> Pyruvate + L-Glutamate (R00258, EC 2.6.1.2). Catalysed by alanine-synthesizing transaminase: M28_Spy1502.
- L-Aspartate => L-Asparagine. ATP + L-Aspartate + Ammonia <=> AMP + Diphosphate + L-Asparagine (R00483, EC 6.3.1.1). Catalysed by aspartate--ammonia ligase: asnA (M28_Spy1207).
- L-Asparagine => L-Aspartate. L-Asparagine + H2O <=> L-Aspartate + Ammonia (R00485, EC 3.5.1.1). Catalysed by L-asparaginase: asnB (M28_Spy1505).
- L-Asparagine => 2-Oxosuccinamate. L-Asparagine + 2-Oxo acid <=> 2-Oxosuccinamate + L-Amino acid (R01346, EC 2.6.1.14). Catalysed by asparagine---oxo-acid transaminase: aspC (M28_Spy0515).
- L-Aspartate => N6-(1,2-Dicarboxyethyl)-AMP. GTP + IMP + L-Aspartate <=> GDP + Orthophosphate + N6-(1,2-Dicarboxyethyl)-AMP (R01135, EC 6.3.4.4). Catalysed by adenylosuccinate synthase: purA (M28_Spy0134).
- N6-(1,2-Dicarboxyethyl)-AMP => Fumarate. N6-(1,2-Dicarboxyethyl)-AMP <=> Fumarate + AMP (R01083, EC 4.3.2.2). Catalysed by adenylosuccinate lyase: purB (M28_Spy0033).
- L-Aspartate => N-Carbamoyl-L-aspartate. Carbamoyl phosphate + L-Aspartate <=> Orthophosphate + N-Carbamoyl-L-aspartate (R01397, EC 2.1.3.2). Catalysed by aspartate carbamoyltransferase catalytic subunit: pyrB (M28_Spy0621).
